Pathway: Metabolic pathways - Aerococcus urinaehominis (part 4 of 4)
KEGG pathway auh01100
Organism: Aerococcus urinaehominis (Prokaryotes > Bacteria > Bacilli > Aerococcus)
The steps and any description are KEGG's general ones. This genome's genes are matched to them by orthology.

[Further reactions]
* L-Alanine <=> D-Alanine (R00401, EC 5.1.1.1). Catalysed by alanine racemase: AWM75_03090.
* 2,3-Dihydroxytoluene <=> 2-Hydroxy-6-keto-2,4-heptadienoate. 2,3-Dihydroxytoluene + Oxygen <=> 2-Hydroxy-6-keto-2,4-heptadienoate (R04089, EC 1.13.11.2). Catalysed by catechol 2,3-dioxygenase: AWM75_06660.
* 4-Guanidinobutanamide <=> 4-Guanidinobutanoate. 4-Guanidinobutanamide + H2O <=> 4-Guanidinobutanoate + Ammonia (R03180, EC 3.5.1.4). Catalysed by amidase: AWM75_00745.
* Pyridoxamine phosphate <=> Pyridoxamine. ATP + Pyridoxamine <=> ADP + Pyridoxamine phosphate (R02493, EC 2.7.1.35). Catalysed by pyridoxine kinase: AWM75_02370.
* D-Gluconic acid <=> 6-Phospho-D-gluconate. ATP + D-Gluconic acid <=> ADP + 6-Phospho-D-gluconate (R01737, EC 2.7.1.12). Catalysed by gluconokinase: AWM75_02320.
* O-Phospho-L-serine <=> L-Cysteine. O-Phospho-L-serine + Hydrogen sulfide <=> L-Cysteine + Orthophosphate (R07274, EC 2.5.1.47). Catalysed by cysteine synthase: AWM75_00520, AWM75_03695.
* Thymidine <=> dTMP. ATP + Thymidine <=> ADP + dTMP (R01567, EC 2.7.1.21). Catalysed by thymidine kinase: AWM75_01500.
* Biotin <=> Biotinyl-5'-AMP. ATP + Biotin <=> Diphosphate + Biotinyl-5'-AMP (R01074, EC 6.3.4.15). Catalysed by BirA family transcriptional regulator, biotin operon repressor / biotin---[acetyl-CoA-carboxylase] ligase: AWM75_02620.
* Biotinyl-5'-AMP <=> Holo-[carboxylase]. Biotinyl-5'-AMP + Apo-[carboxylase] <=> AMP + Holo-[carboxylase] (R05145, EC 6.3.4.15). Catalysed by BirA family transcriptional regulator, biotin operon repressor / biotin---[acetyl-CoA-carboxylase] ligase: AWM75_02620.
* Urea <=> HCO3-. Urea + 2 H2O <=> HCO3- + 2 Ammonia (R13420, EC 3.5.1.5). Catalysed by urease subunit alpha: ureC (AWM75_08105); urease subunit beta: AWM75_08100; urease subunit gamma: AWM75_08095.
* HCO3- <=> CO2. HCO3- + H+ <=> CO2 + H2O (R10092, EC 4.2.1.1). Catalysed by carbonic anhydrase: AWM75_00455.
* Starch <=> Dextrin. Starch <=> Dextrin + Maltose (R02112, EC 3.2.1.1, 3.2.1.133). Catalysed by alpha-amylase: AWM75_04430; cyclomaltodextrinase / maltogenic alpha-amylase / neopullulanase: AWM75_04960.
* Cyclomaltodextrin <=> Maltodextrin. Cyclomaltodextrin + H2O <=> Maltodextrin (R03122, EC 3.2.1.54). Catalysed by cyclomaltodextrinase / maltogenic alpha-amylase / neopullulanase: AWM75_04960.
* Maltodextrin <=> Maltose. Maltodextrin + H2O <=> Maltose (R11262, EC 3.2.1.1, 3.2.1.133). Catalysed by alpha-amylase: AWM75_04430; cyclomaltodextrinase / maltogenic alpha-amylase / neopullulanase: AWM75_04960.
* Maltose <=> D-Glucose. Amylose + n D-Glucose <=> n Maltose (R05196, EC 2.4.1.25). Catalysed by 4-alpha-glucanotransferase: AWM75_04320.
* Tetrahydrobiopterin <=> 7,8-Dihydrobiopterin. Tetrahydrobiopterin + NADP+ <=> 7,8-Dihydrobiopterin + NADPH + H+ (R11765, EC 1.5.1.3). Catalysed by dihydrofolate reductase: AWM75_01230.
* Naringenin <=> Naringenin 7-O-beta-D-glucoside. Naringenin 7-O-beta-D-glucoside + H2O <=> Naringenin + beta-D-Glucose (R13081, EC 3.2.1.21). Catalysed by beta-glucosidase: AWM75_01260, AWM75_03160.
* (S)-4-Hydroxymandelonitrile <=> Dhurrin. Dhurrin + H2O <=> (S)-4-Hydroxymandelonitrile + beta-D-Glucose (R10035, EC 3.2.1.21). Catalysed by beta-glucosidase: AWM75_01260, AWM75_03160.
* Reduced FMN <=> FMN. Reduced FMN + NADP+ <=> FMN + NADPH + H+ (R05706, EC 1.5.1.38). Catalysed by FMN reductase: AWM75_04850.
* Propanoate <=> Propanoyl phosphate. ATP + Propanoate <=> ADP + Propanoyl phosphate (R01353, EC 2.7.2.1). Catalysed by acetate kinase: AWM75_07150.
* D-Tagatose 6-phosphate <=> D-Tagatose 1,6-bisphosphate. D-Tagatose 6-phosphate + ATP <=> D-Tagatose 1,6-bisphosphate + ADP (R03236, EC 2.7.1.11). Catalysed by 6-phosphofructokinase 1: AWM75_06745.
* D-Tagatose 6-phosphate <=> D-Tagatose 1,6-bisphosphate. CTP + D-Tagatose 6-phosphate <=> CDP + D-Tagatose 1,6-bisphosphate (R03237, EC 2.7.1.11). Catalysed by 6-phosphofructokinase 1: AWM75_06745.
* D-Tagatose 6-phosphate <=> D-Tagatose 1,6-bisphosphate. UTP + D-Tagatose 6-phosphate <=> UDP + D-Tagatose 1,6-bisphosphate (R03238, EC 2.7.1.11). Catalysed by 6-phosphofructokinase 1: AWM75_06745.
* D-Tagatose 6-phosphate <=> D-Tagatose 1,6-bisphosphate. ITP + D-Tagatose 6-phosphate <=> IDP + D-Tagatose 1,6-bisphosphate (R03239, EC 2.7.1.11). Catalysed by 6-phosphofructokinase 1: AWM75_06745.
* myo-Inositol 4-phosphate <=> myo-Inositol. myo-Inositol 4-phosphate + H2O <=> myo-Inositol + Orthophosphate (R01186, EC 3.1.3.25). Catalysed by myo-inositol-1(or 4)-monophosphatase: AWM75_02055, AWM75_02900.
* Glycerone <=> Glycerone phosphate. Phosphoenolpyruvate + Glycerone <=> Pyruvate + Glycerone phosphate (R01012, EC 2.7.1.121). Catalysed by phosphoenolpyruvate---glycerone phosphotransferase subunit DhaK: AWM75_04495; phosphoenolpyruvate---glycerone phosphotransferase subunit DhaL: AWM75_04500; phosphoenolpyruvate---glycerone phosphotransferase subunit DhaM: AWM75_04490.
* Glycerone <=> Glycerol. Glycerol + NAD+ <=> Glycerone + NADH + H+ (R01034, EC 1.1.1.6). Catalysed by glycerol dehydrogenase: AWM75_00660.
* 4-Aminobutyraldehyde <=> 4-Aminobutanoate. 4-Aminobutyraldehyde + NADP+ + H2O <=> 4-Aminobutanoate + NADPH + H+ (R01986, EC 1.2.1.3). Catalysed by aldehyde dehydrogenase (NAD+): AWM75_04260.
* 4-Aminobutyraldehyde <=> 4-Aminobutanoate. 4-Aminobutyraldehyde + NAD+ + H2O <=> 4-Aminobutanoate + NADH + H+ (R02549, EC 1.2.1.3). Catalysed by aldehyde dehydrogenase (NAD+): AWM75_04260.
* 3,4-Dihydroxymandelaldehyde <=> 3,4-Dihydroxyphenylethyleneglycol. 3,4-Dihydroxyphenylethyleneglycol + NAD+ <=> 3,4-Dihydroxymandelaldehyde + NADH + H+ (R04880, EC 1.1.1.1). Catalysed by acetaldehyde dehydrogenase / alcohol dehydrogenase: AWM75_01495; alcohol dehydrogenase, propanol-preferring: adhP.
* Creatinine <=> Creatine. Creatinine + H2O <=> Creatine (R01884, EC 3.5.2.10). Catalysed by creatinine amidohydrolase: AWM75_00595.
* Creatinine <=> N-Methylhydantoin. Creatinine + H2O <=> N-Methylhydantoin + Ammonia (R02922, EC 3.5.4.21). Catalysed by cytosine/creatinine deaminase: AWM75_00675, AWM75_01080.
* 3'-Phosphoadenylyl sulfate <=> Adenylyl sulfate. 3'-Phosphoadenylyl sulfate + H2O <=> Adenylyl sulfate + Orthophosphate (R00508, EC 3.1.3.7). Catalysed by bifunctional oligoribonuclease and PAP phosphatase NrnA: AWM75_02485.
* Galactitol <=> Galactitol 1-phosphate. Galactitol + Protein N(pi)-phospho-L-histidine <=> Galactitol 1-phosphate + Protein histidine (R05570, EC 2.7.1.200). Catalysed by galactitol PTS system EIIA component: AWM75_07895; galactitol PTS system EIIB component: AWM75_07905; galactitol PTS system EIIC component: AWM75_07900.
* Raffinose <=> Melibiose. Raffinose + H2O <=> Melibiose + D-Fructose (R02410, EC 3.2.1.26). Catalysed by beta-fructofuranosidase: AWM75_05790.
* Stachyose <=> D-Gal alpha 1->6D-Gal alpha 1->6D-Glucose. Stachyose + H2O <=> D-Gal alpha 1->6D-Gal alpha 1->6D-Glucose + D-Fructose (R03635, EC 3.2.1.26). Catalysed by beta-fructofuranosidase: AWM75_05790.
* sn-Glycerol 3-phosphate <=> Glycerone phosphate. sn-Glycerol 3-phosphate + NAD+ <=> Glycerone phosphate + NADH + H+ (R00842, EC 1.1.1.94). Catalysed by glycerol-3-phosphate dehydrogenase (NAD(P)+): AWM75_05235.
* sn-Glycerol 3-phosphate <=> Glycerone phosphate. sn-Glycerol 3-phosphate + NADP+ <=> Glycerone phosphate + NADPH + H+ (R00844, EC 1.1.1.94). Catalysed by glycerol-3-phosphate dehydrogenase (NAD(P)+): AWM75_05235.
* sn-Glycerol 3-phosphate <=> Glycerone phosphate. sn-Glycerol 3-phosphate + Oxygen <=> Glycerone phosphate + Hydrogen peroxide (R00846, EC 1.1.3.21). Catalysed by alpha-glycerophosphate oxidase: AWM75_02230.
* sn-Glycerol 3-phosphate <=> Glycerol. ATP + Glycerol <=> ADP + sn-Glycerol 3-phosphate (R00847, EC 2.7.1.30). Catalysed by glycerol kinase: glpK (AWM75_02235).
* sn-Glycerol 3-phosphate <=> 1-Acyl-sn-glycerol 3-phosphate. Acyl phosphate + sn-Glycerol 3-phosphate <=> 1-Acyl-sn-glycerol 3-phosphate + Orthophosphate (R12241, EC 2.3.1.275). Catalysed by acyl phosphate:glycerol-3-phosphate acyltransferase: AWM75_01180.
* 1,2-Diacyl-sn-glycerol <=> Phosphatidate. ATP + 1,2-Diacyl-sn-glycerol <=> ADP + Phosphatidate (R02240, EC 2.7.1.107). Catalysed by diacylglycerol kinase (ATP): AWM75_02255.
* 1,2-Diacyl-sn-glycerol <=> 1,2-Diacyl-3-alpha-D-glucosyl-sn-glycerol. UDP-glucose + 1,2-Diacyl-sn-glycerol <=> UDP + 1,2-Diacyl-3-alpha-D-glucosyl-sn-glycerol (R10850, EC 2.4.1.337). Catalysed by 1,2-diacylglycerol 3-alpha-glucosyltransferase: AWM75_06445.
* N-Acetyl-D-glucosamine 6-phosphate <=> D-Glucosamine 6-phosphate. N-Acetyl-D-glucosamine 6-phosphate + H2O <=> D-Glucosamine 6-phosphate + Acetate (R02059, EC 3.5.1.25). Catalysed by N-acetylglucosamine-6-phosphate deacetylase: AWM75_08180.
* CDP-diacylglycerol <=> Phosphatidylglycerophosphate. CDP-diacylglycerol + sn-Glycerol 3-phosphate <=> CMP + Phosphatidylglycerophosphate (R01801, EC 2.7.8.5). Catalysed by CDP-diacylglycerol---glycerol-3-phosphate 3-phosphatidyltransferase: AWM75_06685.
* Phosphatidylglycerophosphate <=> Phosphatidylglycerol. Phosphatidylglycerophosphate + H2O <=> Phosphatidylglycerol + Orthophosphate (R02029, EC 3.1.3.27). Catalysed by phosphatidylglycerophosphatase: AWM75_06470.
* Cardiolipin <=> Phosphatidylglycerol. 2 Phosphatidylglycerol <=> Cardiolipin + Glycerol (R07390, EC 2.7.8.-). Catalysed by cardiolipin synthase A/B: AWM75_02750.
* D-Glucose 6-phosphate <=> D-Glucose. ATP + D-Glucose <=> ADP + D-Glucose 6-phosphate (R00299, EC 2.7.1.2). Catalysed by glucokinase: AWM75_02420.
* D-Glucose 6-phosphate <=> D-Fructose 6-phosphate (R00771, EC 5.3.1.9). Catalysed by glucose-6-phosphate isomerase: pgi.
* Glutathione disulfide <=> Glutathione. 2 Glutathione + NADP+ <=> Glutathione disulfide + NADPH + H+ (R00115, EC 1.8.1.7). Catalysed by glutathione reductase (NADPH): AWM75_01525.
* 4-Hydroxy-2-oxoglutarate <=> Glyoxylate. 4-Hydroxy-2-oxoglutarate <=> Pyruvate + Glyoxylate (R00470, EC 4.1.3.42). Catalysed by 2-dehydro-3-deoxyphosphogluconate aldolase / (4S)-4-hydroxy-2-oxoglutarate aldolase: AWM75_03035.
* ITP <=> IMP. ITP + H2O <=> IMP + Diphosphate (R00720, EC 3.6.1.66). Catalysed by XTP/dITP diphosphohydrolase: AWM75_02285.
* Ethanol <=> Acetaldehyde. Ethanol + NAD+ <=> Acetaldehyde + NADH + H+ (R00754, EC 1.1.1.1). Catalysed by acetaldehyde dehydrogenase / alcohol dehydrogenase: AWM75_01495; alcohol dehydrogenase, propanol-preferring: adhP.
* D-Ribose <=> D-Ribose 5-phosphate. ATP + D-Ribose <=> ADP + D-Ribose 5-phosphate (R01051, EC 2.7.1.15). Catalysed by ribokinase: AWM75_05925.
* ADP-ribose <=> D-Ribose 5-phosphate. ADP-ribose + H2O <=> AMP + D-Ribose 5-phosphate (R01054, EC 3.6.1.13, 3.6.1.-). Catalysed by ADP-ribose diphosphatase: AWM75_06620.
* Butanal <=> Butanoyl-CoA. Butanal + CoA + NAD+ <=> Butanoyl-CoA + NADH + H+ (R01172, EC 1.2.1.10). Catalysed by acetaldehyde dehydrogenase / alcohol dehydrogenase: AWM75_01495.
* O-Acetyl-L-homoserine <=> L-Homocysteine. O-Acetyl-L-homoserine + Hydrogen sulfide <=> L-Homocysteine + Acetate (R01287, EC 2.5.1.49). Catalysed by O-acetylhomoserine (thiol)-lyase: AWM75_04075.
* 5-Methylcytosine <=> Thymine. 5-Methylcytosine + H2O <=> Thymine + Ammonia (R01411, EC 3.5.4.1). Catalysed by cytosine/creatinine deaminase: AWM75_00675, AWM75_01080.
* (R)-S-Lactoylglutathione <=> (R)-Lactate. (R)-S-Lactoylglutathione + H2O <=> Glutathione + (R)-Lactate (R01736, EC 3.1.2.6). Catalysed by hydroxyacylglutathione hydrolase: AWM75_03455, AWM75_03880.
* O-Acetyl-L-homoserine <=> L-Homoserine. Acetyl-CoA + L-Homoserine <=> CoA + O-Acetyl-L-homoserine (R01776, EC 2.3.1.31). Catalysed by homoserine O-succinyltransferase/O-acetyltransferase: AWM75_06405.
* O-Acetyl-L-homoserine <=> L-Homocysteine. O-Acetyl-L-homoserine + Thiosulfate + Thioredoxin + H+ <=> L-Homocysteine + Sulfite + Thioredoxin disulfide + Acetate (R02026). Catalysed by cystathionine gamma-synthase: AWM75_04835; O-acetylhomoserine (thiol)-lyase: AWM75_04075.
* Imidazole-4-acetaldehyde <=> Imidazole-4-acetate. Imidazole-4-acetaldehyde + NAD+ + H2O <=> Imidazole-4-acetate + NADH + H+ (R04065, EC 1.2.1.3). Catalysed by aldehyde dehydrogenase (NAD+): AWM75_04260.
* (S)-Lactaldehyde <=> Methylglyoxal. (S)-Lactaldehyde + NAD+ <=> Methylglyoxal + NADH + H+ (R10715, EC 1.1.1.6). Catalysed by glycerol dehydrogenase: AWM75_00660.
* Nicotinamide D-ribonucleotide <=> NAD+. ATP + Nicotinamide D-ribonucleotide <=> Diphosphate + NAD+ (R00137, EC 2.7.7.18). Catalysed by nicotinate-nucleotide adenylyltransferase: nadD.
* Deoxyuridine <=> dUMP. ATP + Deoxyuridine <=> ADP + dUMP (R02099, EC 2.7.1.21). Catalysed by thymidine kinase: AWM75_01500.
* (R)-S-Lactoylglutathione <=> Methylglyoxal. (R)-S-Lactoylglutathione <=> Glutathione + Methylglyoxal (R02530, EC 4.4.1.5). Catalysed by lactoylglutathione lyase: AWM75_01405, AWM75_01640.
* beta-D-Fructose 6-phosphate <=> alpha-D-Glucose 6-phosphate. alpha-D-Glucose 6-phosphate <=> beta-D-Fructose 6-phosphate (R02740, EC 5.3.1.9). Catalysed by glucose-6-phosphate isomerase: pgi.
* 2-Deoxy-D-ribose 5-phosphate <=> Deoxyribose. 2-Deoxy-D-ribose 5-phosphate + ADP <=> Deoxyribose + ATP (R02750, EC 2.7.1.15). Catalysed by ribokinase: AWM75_05925.
* 3-Oxoacyl-[acyl-carrier protein] <=> (3R)-3-Hydroxyacyl-[acyl-carrier protein]. (3R)-3-Hydroxyacyl-[acyl-carrier protein] + NADP+ <=> 3-Oxoacyl-[acyl-carrier protein] + NADPH + H+ (R02767, EC 1.1.1.100). Catalysed by 3-oxoacyl-[acyl-carrier protein] reductase: AWM75_00135, AWM75_00590, AWM75_05400.
* (3R)-3-Hydroxyacyl-[acyl-carrier protein] <=> trans-2,3-Dehydroacyl-[acyl-carrier protein]. (3R)-3-Hydroxyacyl-[acyl-carrier protein] <=> trans-2,3-Dehydroacyl-[acyl-carrier protein] + H2O (R10208, EC 4.2.1.59). Catalysed by 3-hydroxyacyl-[acyl-carrier-protein] dehydratase: AWM75_00150.
* UDP-N-acetylmuramoyl-L-alanine <=> UDP-N-acetylmuramoyl-L-alanyl-D-glutamate. ATP + UDP-N-acetylmuramoyl-L-alanine + D-Glutamate <=> ADP + Orthophosphate + UDP-N-acetylmuramoyl-L-alanyl-D-glutamate (R02783, EC 6.3.2.9). Catalysed by UDP-N-acetylmuramoylalanine--D-glutamate ligase: murD (AWM75_06550).
* UDP-N-acetylmuramoyl-L-alanyl-D-glutamate <=> UDP-N-acetylmuramoyl-L-alanyl-gamma-D-glutamyl-L-lysine. ATP + UDP-N-acetylmuramoyl-L-alanyl-D-glutamate + L-Lysine <=> ADP + Orthophosphate + UDP-N-acetylmuramoyl-L-alanyl-gamma-D-glutamyl-L-lysine (R02786, EC 6.3.2.7). Catalysed by UDP-N-acetylmuramoyl-L-alanyl-D-glutamate-L-lysine ligase: AWM75_06455.
* UDP-N-acetylmuramoyl-L-alanyl-gamma-D-glutamyl-L-lysine <=> UDPMurNAc(oyl-L-Ala-D-gamma-Glu-L-Lys-D-Ala-D-Ala). ATP + UDP-N-acetylmuramoyl-L-alanyl-gamma-D-glutamyl-L-lysine + D-Alanyl-D-alanine <=> ADP + Orthophosphate + UDPMurNAc(oyl-L-Ala-D-gamma-Glu-L-Lys-D-Ala-D-Ala) (R04573, EC 6.3.2.10). Catalysed by UDP-N-acetylmuramoyl-tripeptide--D-alanyl-D-alanine ligase: AWM75_03900.
* UDPMurNAc(oyl-L-Ala-D-gamma-Glu-L-Lys-D-Ala-D-Ala) <=> MurAc(oyl-L-Ala-D-gamma-Glu-L-Lys-D-Ala-D-Ala)-diphospho-undecaprenol. UDPMurNAc(oyl-L-Ala-D-gamma-Glu-L-Lys-D-Ala-D-Ala) + di-trans,poly-cis-Undecaprenyl phosphate <=> UMP + MurAc(oyl-L-Ala-D-gamma-Glu-L-Lys-D-Ala-D-Ala)-diphospho-undecaprenol (R05629, EC 2.7.8.13). Catalysed by phospho-N-acetylmuramoyl-pentapeptide-transferase: AWM75_06545.
* MurAc(oyl-L-Ala-D-gamma-Glu-L-Lys-D-Ala-D-Ala)-diphospho-undecaprenol <=> Undecaprenyl-diphospho-N-acetylmuramoyl-(N-acetylglucosamine)-L-alanyl-gamma-D-glutamyl-L-lysyl-D-alanyl-D-alanine. MurAc(oyl-L-Ala-D-gamma-Glu-L-Lys-D-Ala-D-Ala)-diphospho-undecaprenol + UDP-N-acetyl-alpha-D-glucosamine <=> Undecaprenyl-diphospho-N-acetylmuramoyl-(N-acetylglucosamine)-L-alanyl-gamma-D-glutamyl-L-lysyl-D-alanyl-D-alanine + UDP (R05662, EC 2.4.1.227). Catalysed by UDP-N-acetylglucosamine--N-acetylmuramyl-(pentapeptide) pyrophosphoryl-undecaprenol N-acetylglucosamine transferase: AWM75_06555.
* Undecaprenyl-diphospho-N-acetylmuramoyl-(N-acetylglucosamine)-L-alanyl-gamma-D-glutamyl-L-lysyl-D-alanyl-D-alanine <=> Undecaprenyl-diphospho-N-acetylmuramoyl-(N-acetylglucosamine)-L-alanyl-D-isoglutaminyl-L-lysyl-D-alanyl-D-alanine. ATP + Undecaprenyl-diphospho-N-acetylmuramoyl-(N-acetylglucosamine)-L-alanyl-gamma-D-glutamyl-L-lysyl-D-alanyl-D-alanine + Ammonia <=> ADP + Orthophosphate + Undecaprenyl-diphospho-N-acetylmuramoyl-(N-acetylglucosamine)-L-alanyl-D-isoglutaminyl-L-lysyl-D-alanyl-D-alanine (R05030, EC 6.3.5.13). Catalysed by lipid II isoglutaminyl synthase (glutamine-hydrolysing): AWM75_01575.
* XTP <=> Xanthosine 5'-phosphate. XTP + H2O <=> Xanthosine 5'-phosphate + Diphosphate (R02720, EC 3.6.1.66). Catalysed by XTP/dITP diphosphohydrolase: AWM75_02285.
* Pantetheine <=> Pantetheine 4'-phosphate. ATP + Pantetheine <=> ADP + Pantetheine 4'-phosphate (R02971, EC 2.7.1.33). Catalysed by type I pantothenate kinase: AWM75_07305.
* 3-Mercaptolactate <=> Mercaptopyruvate. 3-Mercaptolactate + NAD+ <=> Mercaptopyruvate + NADH + H+ (R03104, EC 1.1.1.27). Catalysed by L-lactate dehydrogenase: AWM75_03430, AWM75_03765.
* UDP-N-acetylmuramoyl-L-alanine <=> UDP-N-acetylmuramate. ATP + UDP-N-acetylmuramate + L-Alanine <=> ADP + Orthophosphate + UDP-N-acetylmuramoyl-L-alanine (R03193, EC 6.3.2.8). Catalysed by UDP-N-acetylmuramate--alanine ligase: AWM75_06185.
* O-Acetyl-L-homoserine <=> L-Cystathionine. O-Acetyl-L-homoserine + L-Cysteine <=> L-Cystathionine + Acetate (R03217, EC 2.5.1.48). Catalysed by cystathionine gamma-synthase: AWM75_04835.
* 4-Trimethylammoniobutanal <=> 4-Trimethylammoniobutanoate. 4-Trimethylammoniobutanal + NAD+ + H2O <=> 4-Trimethylammoniobutanoate + NADH + H+ (R03283, EC 1.2.1.3). Catalysed by aldehyde dehydrogenase (NAD+): AWM75_04260.
* 3-Carboxy-cis,cis-muconate <=> 3,4-Dihydroxybenzoate. 3,4-Dihydroxybenzoate + Oxygen <=> 3-Carboxy-cis,cis-muconate (R01631, EC 1.13.11.3). Catalysed by protocatechuate 3,4-dioxygenase, alpha subunit: AWM75_00465.
* 2',3'-Cyclic AMP <=> 3'-AMP. 2',3'-Cyclic AMP + H2O <=> 3'-AMP (R03537, EC 3.1.4.16). Catalysed by 2',3'-cyclic-nucleotide 2'-phosphodiesterase: AWM75_06705.
* 2',3'-Cyclic UMP <=> 3'-UMP. 2',3'-Cyclic UMP + H2O <=> 3'-UMP (R03538, EC 3.1.4.16). Catalysed by 2',3'-cyclic-nucleotide 2'-phosphodiesterase: AWM75_06705.
* L-Selenocysteine <=> L-Alanine + Hydrogen selenide. L-Selenocysteine + Reduced acceptor <=> Hydrogen selenide + L-Alanine + Acceptor (R03599, EC 4.4.1.16). Catalysed by cysteine desulfurase / selenocysteine lyase: AWM75_08260.
* Glutaminyl-tRNA <=> L-Glutamyl-tRNA(Gln). Glutaminyl-tRNA + L-Glutamate + Orthophosphate + ADP <=> L-Glutamyl-tRNA(Gln) + L-Glutamine + ATP + H2O (R03905, EC 6.3.5.7). Catalysed by aspartyl-tRNA(Asn)/glutamyl-tRNA(Gln) amidotransferase subunit A: gatA (AWM75_05370); aspartyl-tRNA(Asn)/glutamyl-tRNA(Gln) amidotransferase subunit B: AWM75_05375; aspartyl-tRNA(Asn)/glutamyl-tRNA(Gln) amidotransferase subunit C: AWM75_05365.
* L-Glutamyl-tRNA(Gln) <=> L-Glutamate. ATP + L-Glutamate + tRNA(Gln) <=> AMP + Diphosphate + L-Glutamyl-tRNA(Gln) (R03651, EC 6.1.1.24). Catalysed by nondiscriminating glutamyl-tRNA synthetase: AWM75_04410.
* 2',3'-Cyclic CMP <=> 3'-CMP. 2',3'-Cyclic CMP + H2O <=> 3'-CMP (R03929, EC 3.1.4.16). Catalysed by 2',3'-cyclic-nucleotide 2'-phosphodiesterase: AWM75_06705.
* 2-Aminoethylphosphonate <=> Phosphonoacetaldehyde. 2-Aminoethylphosphonate + Pyruvate <=> Phosphonoacetaldehyde + L-Alanine (R04152, EC 2.6.1.37). Catalysed by 2-aminoethylphosphonate-pyruvate transaminase: AWM75_00065.
* 5-Hydroxyindoleacetaldehyde <=> 5-Hydroxyindoleacetate. 5-Hydroxyindoleacetaldehyde + NAD+ + H2O <=> 5-Hydroxyindoleacetate + H+ + NADH (R04903, EC 1.2.1.3). Catalysed by aldehyde dehydrogenase (NAD+): AWM75_04260.
* L-Selenocysteine <=> L-Selenocystathionine. O-Phosphorylhomoserine + L-Selenocysteine <=> L-Selenocystathionine + Orthophosphate (R04944, EC 2.5.1.48). Catalysed by cystathionine gamma-synthase: AWM75_04835.
* L-Selenocystathionine <=> Selenohomocysteine. L-Selenocystathionine + H2O <=> Selenohomocysteine + Ammonia + Pyruvate (R04941, EC 4.4.1.13). Catalysed by cysteine-S-conjugate beta-lyase: AWM75_04485.
* Selenohomocysteine <=> L-Selenomethionine. Selenohomocysteine + 5-Methyltetrahydropteroyltri-L-glutamate <=> L-Selenomethionine + Tetrahydropteroyltri-L-glutamate (R09365, EC 2.1.1.14). Catalysed by 5-methyltetrahydropteroyltriglutamate--homocysteine methyltransferase: AWM75_05505.
* L-Selenomethionine <=> Selenomethionyl-tRNA(Met). ATP + L-Selenomethionine + tRNA(Met) <=> AMP + Diphosphate + Selenomethionyl-tRNA(Met) (R04773, EC 6.1.1.10). Catalysed by methionyl-tRNA synthetase: AWM75_05800.
* L-Selenocysteine <=> L-Selenocystathionine. O-Succinyl-L-homoserine + L-Selenocysteine <=> L-Selenocystathionine + Succinate (R04946, EC 2.5.1.48). Catalysed by cystathionine gamma-synthase: AWM75_04835.
* 2',3'-Cyclic GMP <=> Guanosine 3'-phosphate. 2',3'-Cyclic GMP + H2O <=> Guanosine 3'-phosphate (R05135, EC 3.1.4.16). Catalysed by 2',3'-cyclic-nucleotide 2'-phosphodiesterase: AWM75_06705.
* trans-3-Chloroacrylic acid <=> trans-3-Chloroallyl aldehyde. trans-3-Chloroallyl aldehyde + H2O <=> trans-3-Chloroacrylic acid + 2 H+ (R05237, EC 1.2.1.3). Catalysed by aldehyde dehydrogenase (NAD+): AWM75_04260.
* trans-3-Chloroallyl aldehyde <=> trans-3-Chloro-2-propene-1-ol. trans-3-Chloro-2-propene-1-ol + NAD+ <=> trans-3-Chloroallyl aldehyde + NADH + H+ (R05233, EC 1.1.1.1). Catalysed by acetaldehyde dehydrogenase / alcohol dehydrogenase: AWM75_01495; alcohol dehydrogenase, propanol-preferring: adhP.
* cis-3-Chloroacrylic acid <=> cis-3-Chloroallyl aldehyde. cis-3-Chloroallyl aldehyde + H2O <=> cis-3-Chloroacrylic acid + 2 H+ (R05238, EC 1.2.1.3). Catalysed by aldehyde dehydrogenase (NAD+): AWM75_04260.
* cis-3-Chloroallyl aldehyde <=> cis-3-Chloro-2-propene-1-ol. cis-3-Chloro-2-propene-1-ol + NAD+ <=> cis-3-Chloroallyl aldehyde + NADH + H+ (R05234, EC 1.1.1.1). Catalysed by acetaldehyde dehydrogenase / alcohol dehydrogenase: AWM75_01495; alcohol dehydrogenase, propanol-preferring: adhP.
* Chloroacetic acid <=> Chloroacetaldehyde. Chloroacetaldehyde + NAD+ + H2O <=> Chloroacetic acid + NADH + H+ (R05286, EC 1.2.1.3). Catalysed by aldehyde dehydrogenase (NAD+): AWM75_04260.
* 4-Chlorocatechol <=> 5-Chloro-2-hydroxymuconic semialdehyde. 4-Chlorocatechol + Oxygen <=> 5-Chloro-2-hydroxymuconic semialdehyde (R05406, EC 1.13.11.2). Catalysed by catechol 2,3-dioxygenase: AWM75_06660.
* (R)-Lipoate <=> Lipoyl-AMP. ATP + (R)-Lipoate <=> Diphosphate + Lipoyl-AMP (R07770, EC 6.3.1.20). Catalysed by lipoate---protein ligase: AWM75_01090, AWM75_06345, AWM75_07990.
* Linamarin <=> Acetone cyanohydrin. Linamarin + H2O <=> Acetone cyanohydrin + beta-D-Glucose (R10040, EC 3.2.1.21). Catalysed by beta-glucosidase: AWM75_01260, AWM75_03160.
* Maltose 6'-phosphate <=> Maltose. Maltose 6'-phosphate + H2O <=> Maltose + Orthophosphate (R10486, EC 3.1.3.90). Catalysed by maltose 6'-phosphate phosphatase: AWM75_05620.
* Propane-1,2-diol <=> Hydroxyacetone. Propane-1,2-diol + NAD+ <=> Hydroxyacetone + NADH + H+ (R10717, EC 1.1.1.6). Catalysed by glycerol dehydrogenase: AWM75_00660.
* (S)-2-Aminobutanoate <=> 2-Oxobutanoate. (S)-2-Aminobutanoate + 2-Oxoglutarate <=> 2-Oxobutanoate + L-Glutamate (R10991, EC 2.6.1.42). Catalysed by branched-chain amino acid aminotransferase: AWM75_04515.
* (R)-Lipoate <=> Enzyme N6-(lipoyl)lysine. ATP + (R)-Lipoate + [Lipoyl-carrier protein]-L-lysine <=> Protein N6-(lipoyl)lysine + AMP + Diphosphate (R11143, EC 6.3.1.20). Catalysed by lipoate---protein ligase: AWM75_01090, AWM75_06345, AWM75_07990.
* Acyl-[acyl-carrier protein] <=> Acyl phosphate. Acyl-[acyl-carrier protein] + Orthophosphate <=> Acyl phosphate + Acyl-carrier protein (R12240, EC 2.3.1.274). Catalysed by phosphate acyltransferase: AWM75_02665.
* (R)-Lipoate <=> Lipoylprotein. ATP + (R)-Lipoate + Glycine cleavage system H <=> Lipoylprotein + AMP + Diphosphate (R12433, EC 6.3.1.20). Catalysed by lipoate---protein ligase: AWM75_01090, AWM75_06345, AWM75_07990.
* Dihydrolipoate <=> Dihydrolipoyl-AMP. ATP + Dihydrolipoate <=> Dihydrolipoyl-AMP + Diphosphate (R12434). Catalysed by lipoate---protein ligase: AWM75_01090, AWM75_06345, AWM75_07990.
* Daidzin <=> Daidzein. Daidzin + H2O <=> Daidzein + beta-D-Glucose (R13051, EC 3.2.1.21). Catalysed by beta-glucosidase: AWM75_01260, AWM75_03160.
* Acyl-[acyl-carrier protein] + Malonyl-[acyl-carrier protein] <=> 3-Oxoacyl-[acyl-carrier protein] + CO2 + Acyl-carrier protein (R02768, EC 2.3.1.179). Catalysed by 3-oxoacyl-[acyl-carrier-protein] synthase II: AWM75_00140.

[Other genes on the map]
* AWM75_04125: hypothetical protein [K02107]
* AWM75_02210: ATP synthase subunit A [K02117; EC 7.1.2.2, 7.2.2.1]
* AWM75_04095: ATP synthase subunit A [K02117; EC 7.1.2.2, 7.2.2.1]
* AWM75_02215: ATP synthase subunit B [K02118]
* AWM75_04090: ATP synthase subunit B [K02118]
* AWM75_02185: hypothetical protein [K02119]
* AWM75_04105: hypothetical protein [K02119]
* AWM75_02220: ATPase [K02120]
* AWM75_04085: V-type ATP synthase subunit D [K02120]
* AWM75_04110: hypothetical protein [K02121]
* AWM75_04100: ATP synthase subunit F [K02122]
* AWM75_02190: ATPase [K02123]
* AWM75_04120: V-type sodium ATPase, subunit I [K02123]
* AWM75_02195: ATPase [K02124]
* AWM75_04115: ATP synthase subunit K [K02124]
* AWM75_04135: glucosamine-6-phosphate deaminase [K02564; EC 3.5.99.6]
* AWM75_07440: penicillin-binding protein [K05366; EC 2.4.99.28, 3.4.16.4]
* AWM75_04765: hypothetical protein [K07258; EC 3.4.16.4]
* AWM75_02480: hypothetical protein [K07260; EC 3.4.17.14]
* AWM75_06540: penicillin-binding protein [K08724]
* AWM75_06105: penicillin-binding protein [K12555; EC 2.4.99.28, 3.4.16.4]
* AWM75_02435: hypothetical protein [K21465]

[Modules complete in this genome]
* Lysine biosynthesis, DAP dehydrogenase pathway, aspartate => lysine (M00526)
* Valine/isoleucine biosynthesis, pyruvate => valine / 2-oxobutanoate => isoleucine (M00019)
* Cysteine biosynthesis, serine => cysteine (M00021)
* C10-C20 isoprenoid biosynthesis, bacteria (M00364)
* C1-unit interconversion, prokaryotes (M00140)
* Glycolysis, core module involving three-carbon compounds (M00002)
* PRPP biosynthesis, ribose-5P => PRPP (M00005)
* Pentose phosphate pathway, oxidative phase, glucose-6P => ribulose-5P (M00006)
* Proline biosynthesis, glutamate => proline (M00015)
* Methionine biosynthesis, aspartate => homoserine => methionine (M00017)
* Threonine biosynthesis, aspartate => homoserine => threonine (M00018)
* Coenzyme A biosynthesis, pantothenate => CoA (M00120)
* UDP-Glc biosynthesis, Glc => UDP-Glc (M00549)
* Isoleucine biosynthesis, threonine => 2-oxobutanoate => isoleucine (M00570)
* V/A-type ATPase, prokaryotes (M00159)
* Phosphate acetyltransferase-acetate kinase pathway, acetyl-CoA => acetate (M00579)
* Leucine biosynthesis, 2-oxoisovalerate => 2-oxoisocaproate (M00432)
* Fatty acid biosynthesis, initiation (M00082)
* Fatty acid biosynthesis, elongation (M00083)
* Pyruvate oxidation, pyruvate => acetyl-CoA (M00307)
* Glycogen degradation, glycogen => glucose-6P (M00855)
* CMP-Neu5Ac biosynthesis, bacteria, UDP-GlcNAc => CMP-Neu5Ac (M00922)
* UDP-GlcNAc biosynthesis, prokaryotes, Fru-6P => UDP-GlcNAc (M00909)
* UDP-MurNAc biosynthesis, Fru-6P => UDP-MurNAc (M00995)

[Related pathways]
* Glycolysis / Gluconeogenesis; Citrate cycle (TCA cycle); Pentose phosphate pathway; Pentose and glucuronate interconversions; Fructose and mannose metabolism; Galactose metabolism; Ascorbate and aldarate metabolism; Fatty acid biosynthesis; Fatty acid degradation; Oxidative phosphorylation; Arginine biosynthesis; Purine metabolism; Pyrimidine metabolism; Alanine, aspartate and glutamate metabolism; Glycine, serine and threonine metabolism; Monobactam biosynthesis; Cysteine and methionine metabolism; Valine, leucine and isoleucine degradation; Valine, leucine and isoleucine biosynthesis; Lysine biosynthesis; Lysine degradation; Arginine and proline metabolism; Carbapenem biosynthesis; Tyrosine metabolism; Phenylalanine metabolism; Benzoate degradation; Tryptophan metabolism; Phenylalanine, tyrosine and tryptophan biosynthesis; Novobiocin biosynthesis; Taurine and hypotaurine metabolism; Phosphonate and phosphinate metabolism; Selenocompound metabolism; Cyanoamino acid metabolism; D-Amino acid metabolism; Glutathione metabolism; Starch and sucrose metabolism; Amino sugar and nucleotide sugar metabolism; Streptomycin biosynthesis; O-Antigen nucleotide sugar biosynthesis; Exopolysaccharide biosynthesis; Peptidoglycan biosynthesis; Teichoic acid biosynthesis; Glycerolipid metabolism; Inositol phosphate metabolism; Glycerophospholipid metabolism; Sphingolipid metabolism; Pyruvate metabolism; Xylene degradation; Chloroalkane and chloroalkene degradation; Naphthalene degradation; Aminobenzoate degradation; Glyoxylate and dicarboxylate metabolism; Propanoate metabolism; Styrene degradation; Butanoate metabolism; C5-Branched dibasic acid metabolism; One carbon pool by folate; Methane metabolism; Carbon fixation by Calvin cycle; Other carbon fixation pathways; Thiamine metabolism; Riboflavin metabolism; Vitamin B6 metabolism; Nicotinate and nicotinamide metabolism; Pantothenate and CoA biosynthesis; Biotin metabolism; Lipoic acid metabolism; Folate biosynthesis; Terpenoid backbone biosynthesis; Carotenoid biosynthesis; Nitrogen metabolism; Sulfur metabolism; Degradation of flavonoids; Biosynthesis of various plant secondary metabolites
